MetaCyc:L-homoserine biosynthesis in an organism or community that the file does not name
Subsystem of Model Exported from COBRA Toolbox (emilpaulitz/PCM), a genome-scale metabolic model of an organism or community that the file does not name. It holds 6 reactions and 4 genes.

- Adenosine 5-triphosphate + Aspartate + 69.1767 prot_G00388 => Adenosine 5-diphosphate + Aspartyl-4-phosphate in the chloroplast. ATP:L-aspartate 4-phosphotransferase (EC 2.7.2.4), encoded by ATSah_0_1G37900. Rhea 23776, 23777; KEGG R00480; MetaNetX MNXR96085.
- Nicotinamide adenine dinucleotide phosphate - reduced + H+, proton + Aspartyl-4-phosphate + 0.447002 prot_standard => Nicotinamide adenine dinucleotide phosphate + Orthophosphate + Aspartate 4-semialdehyde in the chloroplast. L-Aspartate-4-semialdehyde:NADP+ oxidoreductase (phosphorylating) (reversible) (EC 1.2.1.11), no gene assigned. Rhea 24284, 24285; KEGG R02291; MetaNetX MNXR96039.
- Nicotinamide adenine dinucleotide phosphate + Orthophosphate + Aspartate 4-semialdehyde + 0.447002 prot_standard => Nicotinamide adenine dinucleotide phosphate - reduced + H+, proton + Aspartyl-4-phosphate in the chloroplast. L-Aspartate-4-semialdehyde:NADP+ oxidoreductase (phosphorylating) (EC 1.2.1.11), no gene assigned. Rhea 24284, 24285; KEGG R02291; MetaNetX MNXR96039.
- Adenosine 5-triphosphate + Aspartate + 42.631 prot_G00716 => Adenosine 5-diphosphate + Aspartyl-4-phosphate in the chloroplast. ATP:L-aspartate 4-phosphotransferase (EC 2.7.2.4), encoded by ATSah_0_3G11090. Rhea 23776, 23777; KEGG R00480; MetaNetX MNXR96085.
- Adenosine 5-triphosphate + Aspartate + 69.8682 prot_G01160 => Adenosine 5-diphosphate + Aspartyl-4-phosphate in the chloroplast. ATP:L-aspartate 4-phosphotransferase (EC 2.7.2.4), encoded by ATSah_0_4G27750. Rhea 23776, 23777; KEGG R00480; MetaNetX MNXR96085.
- Adenosine 5-triphosphate + Aspartate + 43.3834 prot_G01465 => Adenosine 5-diphosphate + Aspartyl-4-phosphate in the chloroplast. ATP:L-aspartate 4-phosphotransferase (EC 2.7.2.4), encoded by ATSah_0_5G21110. Rhea 23776, 23777; KEGG R00480; MetaNetX MNXR96085.

Genes: ATSah_0_1G37900, ATSah_0_3G11090, ATSah_0_4G27750, ATSah_0_5G21110